# Metabolic pathways - Leclercia sp. W6 (part 6 of 10)
KEGG pathway ley01100
Organism: Leclercia sp. W6 (Prokaryotes > Bacteria > Enterobacteria > Leclercia)
The steps and any description are KEGG's general ones. This genome's genes are matched to them by orthology.

## Riboflavin biosynthesis, plants and bacteria, GTP => riboflavin/FMN/FAD (module M00125, partly present)
(2) 2,5-Diamino-6-(5-phospho-D-ribosylamino)pyrimidin-4(3H)-one <=> 5-Amino-6-(5'-phosphoribosylamino)uracil. 2,5-Diamino-6-(5-phospho-D-ribosylamino)pyrimidin-4(3H)-one + H2O <=> 5-Amino-6-(5'-phosphoribosylamino)uracil + Ammonia (R03459, EC 3.5.4.26). Catalysed by diaminohydroxyphosphoribosylaminopyrimidine deaminase / 5-amino-6-(5-phosphoribosylamino)uracil reductase: DVA43_12810.
(3) 5-Amino-6-(5'-phosphoribosylamino)uracil <=> 5-Amino-6-(5'-phospho-D-ribitylamino)uracil. 5-Amino-6-(5'-phospho-D-ribitylamino)uracil + NADP+ <=> 5-Amino-6-(5'-phosphoribosylamino)uracil + NADPH + H+ (R03458, EC 1.1.1.193). Catalysed by diaminohydroxyphosphoribosylaminopyrimidine deaminase / 5-amino-6-(5-phosphoribosylamino)uracil reductase: DVA43_12810.
(4) 5-Amino-6-(5'-phospho-D-ribitylamino)uracil <=> 5-Amino-6-(1-D-ribitylamino)uracil. 5-Amino-6-(5'-phospho-D-ribitylamino)uracil + H2O <=> 5-Amino-6-(1-D-ribitylamino)uracil + Orthophosphate (R07280, EC 3.1.3.104). Catalysed by FMN hydrolase / 5-amino-6-(5-phospho-D-ribitylamino)uracil phosphatase: DVA43_10590; FMN hydrolase / 5-amino-6-(5-phospho-D-ribitylamino)uracil phosphatase: DVA43_18925.
(5) New starting compound: D-Ribulose 5-phosphate <=> L-3,4-Dihydroxybutan-2-one 4-phosphate. D-Ribulose 5-phosphate <=> L-3,4-Dihydroxybutan-2-one 4-phosphate + Formate (R07281, EC 4.1.99.12). Catalysed by 3,4-dihydroxy 2-butanone 4-phosphate synthase: ribB (DVA43_22000).
(6) 5-Amino-6-(1-D-ribitylamino)uracil + L-3,4-Dihydroxybutan-2-one 4-phosphate <=> 6,7-Dimethyl-8-(D-ribityl)lumazine. 5-Amino-6-(1-D-ribitylamino)uracil + L-3,4-Dihydroxybutan-2-one 4-phosphate <=> 6,7-Dimethyl-8-(D-ribityl)lumazine + 2 H2O + Orthophosphate (R04457, EC 2.5.1.78). Catalysed by 6,7-dimethyl-8-ribityllumazine synthase: DVA43_12805.
(7) 6,7-Dimethyl-8-(D-ribityl)lumazine <=> Riboflavin. 2 6,7-Dimethyl-8-(D-ribityl)lumazine <=> Riboflavin + 5-Amino-6-(1-D-ribitylamino)uracil (R00066, EC 2.5.1.9). Catalysed by riboflavin synthase: DVA43_07845.
(8) Riboflavin <=> FMN. ATP + Riboflavin <=> ADP + FMN (R00549, EC 2.7.1.26). Catalysed by riboflavin kinase / FMN adenylyltransferase: DVA43_14320.
(9) FMN <=> FAD. ATP + FMN <=> Diphosphate + FAD (R00161, EC 2.7.7.2). Catalysed by riboflavin kinase / FMN adenylyltransferase: DVA43_14320.

## Siroheme biosynthesis, glutamyl-tRNA => siroheme (module M00846, partly present)
(1) L-Glutamyl-tRNA(Glu) <=> (S)-4-Amino-5-oxopentanoate. Reaction R04109. No gene is listed for this step.
(2) (S)-4-Amino-5-oxopentanoate <=> 5-Aminolevulinate. Reaction R02272 (hemL), as in step 3 of module M00121.
(3) 5-Aminolevulinate <=> Porphobilinogen. Reaction R00036 (DVA43_13030), as in step 4 of module M00121.
(4) Porphobilinogen <=> Hydroxymethylbilane. Reaction R00084 (DVA43_18885), as in step 5 of module M00121.
(5) Hydroxymethylbilane <=> Uroporphyrinogen III. Reaction R03165 (DVA43_18880), as in step 6 of module M00121.
(6) Uroporphyrinogen III <=> Precorrin 2. 2 S-Adenosyl-L-methionine + Uroporphyrinogen III <=> 2 S-Adenosyl-L-homocysteine + Precorrin 2 (R03194, EC 2.1.1.107). Catalysed by uroporphyrin-III C-methyltransferase / precorrin-2 dehydrogenase / sirohydrochlorin ferrochelatase: cobA (DVA43_19850), cobA (DVA43_23275); uroporphyrin-III C-methyltransferase: DVA43_18875.
(7) Precorrin 2 <=> Sirohydrochlorin. Precorrin 2 + NAD+ <=> Sirohydrochlorin + NADH + H+ (R03947, EC 1.3.1.76). Catalysed by uroporphyrin-III C-methyltransferase / precorrin-2 dehydrogenase / sirohydrochlorin ferrochelatase: cobA.
(8) Sirohydrochlorin <=> Siroheme. Siroheme + 2 H+ <=> Fe2+ + Sirohydrochlorin (R02864, EC 4.99.1.4). Catalysed by uroporphyrin-III C-methyltransferase / precorrin-2 dehydrogenase / sirohydrochlorin ferrochelatase: cobA.

## Formaldehyde assimilation, serine pathway (module M00346, partly present)
(1) Glycine <=> L-Serine. 5,10-Methylenetetrahydrofolate + Glycine + H2O <=> Tetrahydrofolate + L-Serine (R00945, EC 2.1.2.1). Catalysed by glycine hydroxymethyltransferase: DVA43_00420.
(2) L-Serine <=> Hydroxypyruvate. Reaction R00588. No gene is listed for this step.
(3) Hydroxypyruvate <=> D-Glycerate. D-Glycerate + NAD+ <=> Hydroxypyruvate + NADH + H+ (R01388, EC 1.1.1.81). Catalysed by glyoxylate/hydroxypyruvate/2-ketogluconate reductase: DVA43_16745; glyoxylate/hydroxypyruvate reductase: DVA43_09405.
(4) D-Glycerate <=> 2-Phospho-D-glycerate. D-Glycerate + ATP <=> 2-Phospho-D-glycerate + ADP (R08572, EC 2.7.1.165). Catalysed by glycerate 2-kinase: garK (DVA43_20995), DVA43_23180; glycerate 2-kinase: DVA43_06060.
(5) 2-Phospho-D-glycerate <=> Phosphoenolpyruvate. Reaction R00658 (DVA43_23210), as in step 9 of module M00001.
(6) Phosphoenolpyruvate <=> Oxaloacetate. Reaction R00345 (DVA43_18600), as in step 3 of module M00173.
(7) Oxaloacetate <=> (S)-Malate. Reaction R00342 (DVA43_20525), as in step 10 of module M00009.
(8) (S)-Malate <=> L-Malyl-CoA. Reaction R01256. No gene is listed for this step.
(9) L-Malyl-CoA <=> Glyoxylate. Reaction R00473. No gene is listed for this step.
(10) Glyoxylate <=> Glycine. Reaction R00588. No gene is listed for this step.

## Methylcitrate cycle (module M00982, partly present)
(1) Oxaloacetate + Propanoyl-CoA <=> 2-Methylcitrate. Reaction R00931. No gene is listed for this step.
(2) 2-Methylcitrate <=> 2-Methyl-trans-aconitate. Reaction R11263. No gene is listed for this step.
(3) 2-Methyl-trans-aconitate <=> (Z)-But-2-ene-1,2,3-tricarboxylate. Reaction R11264. No gene is listed for this step.
(4) (Z)-But-2-ene-1,2,3-tricarboxylate <=> (2S,3R)-3-Hydroxybutane-1,2,3-tricarboxylate. (2S,3R)-3-Hydroxybutane-1,2,3-tricarboxylate <=> (Z)-But-2-ene-1,2,3-tricarboxylate + H2O (R04425, EC 4.2.1.99). Catalysed by aconitate hydratase 2 / 2-methylisocitrate dehydratase: acnB; aconitate hydratase A / 2-methylisocitrate dehydratase: acnA.
(5) (2S,3R)-3-Hydroxybutane-1,2,3-tricarboxylate <=> Succinate. (2S,3R)-3-Hydroxybutane-1,2,3-tricarboxylate <=> Pyruvate + Succinate (R00409, EC 4.1.3.30). Catalysed by isocitrate/methylisocitrate lyase: DVA43_16450.
(6) Succinate <=> Fumarate. Reaction R02164 (DVA43_11325, DVA43_11320, DVA43_11335, DVA43_11330, DVA43_15770, DVA43_15775, DVA43_15780, DVA43_15785), as in step 8 of module M00009.
(7) Fumarate <=> (S)-Malate. Reaction R01082 (DVA43_07975, DVA43_07585, fumC), as in step 9 of module M00009.
(8) (S)-Malate <=> Oxaloacetate. Reaction R00342 (DVA43_20525), as in step 10 of module M00009. Alternatively: Reaction R00361 (mqo), as in step 10 of module M00009.

## GABA (gamma-Aminobutyrate) shunt (module M00027, partly present)
(1) L-Glutamate <=> 4-Aminobutanoate. Reaction R00261. No gene is listed for this step.
(2) 4-Aminobutanoate <=> Succinate semialdehyde. 4-Aminobutanoate + 2-Oxoglutarate <=> Succinate semialdehyde + L-Glutamate (R01648, EC 2.6.1.19). Catalysed by 4-aminobutyrate aminotransferase / (S)-3-amino-2-methylpropionate transaminase / 5-aminovalerate transaminase: DVA43_15170.
(3) Succinate semialdehyde <=> Succinate. Succinate semialdehyde + NAD+ + H2O <=> Succinate + NADH + H+ (R00713, EC 1.2.1.16, 1.2.1.24). Catalysed by succinate-semialdehyde dehydrogenase / glutarate-semialdehyde dehydrogenase: DVA43_14880, DVA43_15165, DVA43_20500; succinate-semialdehyde dehydrogenase: DVA43_06605. Alternatively: Succinate semialdehyde + NADP+ + H2O <=> Succinate + NADPH + H+ (R00714, EC 1.2.1.16, 1.2.1.79). Catalysed by succinate-semialdehyde dehydrogenase / glutarate-semialdehyde dehydrogenase: DVA43_14880, DVA43_15165, DVA43_20500; succinate-semialdehyde dehydrogenase: DVA43_06605.

## C1-unit interconversion, prokaryotes (module M00140, partly present)
(1) Tetrahydrofolate <=> 5,10-Methylenetetrahydrofolate. Reaction R00945 (DVA43_00420), as in step 1 of module M00346.
(2) 5,10-Methylenetetrahydrofolate <=> 5,10-Methenyltetrahydrofolate. 5,10-Methylenetetrahydrofolate + NADP+ <=> 5,10-Methenyltetrahydrofolate + NADPH (R01220, EC 1.5.1.5). Catalysed by methylenetetrahydrofolate dehydrogenase (NADP+) / methenyltetrahydrofolate cyclohydrolase: DVA43_12305.
(3) 5,10-Methenyltetrahydrofolate <=> 10-Formyltetrahydrofolate. 5,10-Methenyltetrahydrofolate + H2O <=> 10-Formyltetrahydrofolate + H+ (R01655, EC 3.5.4.9). Catalysed by methylenetetrahydrofolate dehydrogenase (NADP+) / methenyltetrahydrofolate cyclohydrolase: DVA43_12305.
(4) 10-Formyltetrahydrofolate <=> Tetrahydrofolate. Reaction R00943. No gene is listed for this step.

## Isoleucine biosynthesis, pyruvate => 2-oxobutanoate (module M00535, partly present)
(1) Pyruvate <=> (R)-2-Methylmalate. Reaction R07399. No gene is listed for this step.
(2) (R)-2-Methylmalate <=> 2-Methylmaleate. (R)-2-Methylmalate <=> 2-Methylmaleate + H2O (R03896, EC 4.2.1.35). Catalysed by 3-isopropylmalate/(R)-2-methylmalate dehydratase large subunit: leuC; 3-isopropylmalate/(R)-2-methylmalate dehydratase small subunit: leuD.
(3) 2-Methylmaleate <=> D-erythro-3-Methylmalate. 2-Methylmaleate + H2O <=> D-erythro-3-Methylmalate (R03898, EC 4.2.1.35). Catalysed by 3-isopropylmalate/(R)-2-methylmalate dehydratase large subunit: leuC; 3-isopropylmalate/(R)-2-methylmalate dehydratase small subunit: leuD.
(4) D-erythro-3-Methylmalate <=> 2-Oxobutanoate. 2-Oxobutanoate + CO2 + NADH + H+ <=> D-erythro-3-Methylmalate + NAD+ (R00994, EC 1.1.1.85). Catalysed by 3-isopropylmalate dehydrogenase: leuB.

## Cysteine biosynthesis, methionine => cysteine (module M00609, partly present)
(1) L-Methionine <=> S-Adenosyl-L-methionine. Reaction R00177 (metK), as in step 1 of module M00034.
(2) S-Adenosyl-L-methionine <=> S-Adenosyl-L-homocysteine. Reaction R10404. No gene is listed for this step.
(3) S-Adenosyl-L-homocysteine <=> S-Ribosyl-L-homocysteine. S-Adenosyl-L-homocysteine + H2O <=> S-Ribosyl-L-homocysteine + Adenine (R00194, EC 3.2.2.9). Catalysed by adenosylhomocysteine nucleosidase: mtnN.
(4) S-Ribosyl-L-homocysteine <=> L-Homocysteine. S-Ribosyl-L-homocysteine <=> (S)-4,5-Dihydroxypentane-2,3-dione + L-Homocysteine (R01291, EC 4.4.1.21). Catalysed by S-ribosylhomocysteine lyase: DVA43_23550.
(5) L-Homocysteine <=> L-Cystathionine. Reaction R10305. No gene is listed for this step.
(6) L-Cystathionine <=> L-Cysteine. Reaction R01001. No gene is listed for this step.

## Guanine ribonucleotide degradation, GMP => Urate (module M00959, partly present)
(1) GMP <=> Guanosine. GMP + H2O <=> Guanosine + Orthophosphate (R01227, EC 3.1.3.5, 3.1.3.-). Catalysed by 5'-nucleotidase: DVA43_11495; 5'/3'-nucleotidase: DVA43_23320; 5'-nucleotidase / UDP-sugar diphosphatase: DVA43_12450; GMP/IMP 5'-nucleotidase: DVA43_19755.
(2) Guanosine <=> Guanine. Guanosine + Orthophosphate <=> Guanine + alpha-D-Ribose 1-phosphate (R02147, EC 2.4.2.1). Catalysed by purine-nucleoside phosphorylase: deoD; purine-nucleoside/S-methyl-5'-thioadenosine phosphorylase / adenosine deaminase: DVA43_00180; purine/pyrimidine-nucleoside phosphorylase: DVA43_12930.
(3) Guanine <=> Xanthine. Reaction R01676. No gene is listed for this step.
(4) Xanthine <=> Urate. Reaction R02103 (DVA43_13135, DVA43_13130, DVA43_13125), as in step 7 of module M00958.

## GDP-DDmanHep biosynthesis, sedoheptulose-7P => GDP-DDmanHep (module M01028, partly present)
(1) Sedoheptulose 7-phosphate <=> D-glycero-alpha-D-manno-Heptose 7-phosphate (R09769, EC 5.3.1.28). Catalysed by D-sedoheptulose 7-phosphate isomerase: DVA43_13385.
(2) D-glycero-alpha-D-manno-Heptose 7-phosphate <=> D-glycero-alpha-D-manno-Heptose 1,7-bisphosphate. Reaction R09770. No gene is listed for this step.
(3) D-glycero-alpha-D-manno-Heptose 1,7-bisphosphate <=> D-glycero-alpha-D-manno-Heptose 1-phosphate. D-glycero-alpha-D-manno-Heptose 1,7-bisphosphate + H2O <=> D-glycero-alpha-D-manno-Heptose 1-phosphate + Orthophosphate (R09771, EC 3.1.3.83). Catalysed by D-glycero-D-manno-heptose 1,7-bisphosphate phosphatase: DVA43_13495.
(4) D-glycero-alpha-D-manno-Heptose 1-phosphate <=> GDP-D-glycero-alpha-D-manno-heptose. Reaction R09772. No gene is listed for this step.

## Lutein biosynthesis, plants, lycopene => lutein (module M01040, partly present)
(1) Lycopene <=> delta-Carotene. Reaction R06963. No gene is listed for this step.
(2) delta-Carotene <=> alpha-Carotene (R06962, EC 5.5.1.19). Catalysed by lycopene beta-cyclase: crtY.
(3) alpha-Carotene <=> Zeinoxanthin. alpha-Carotene + 2 Reduced ferredoxin + H+ + Oxygen <=> Zeinoxanthin + 2 Oxidized ferredoxin + H2O (R07530, EC 1.14.15.24). Catalysed by beta-carotene 3-hydroxylase: DVA43_10545.
(4) Zeinoxanthin <=> Lutein. Reaction R07531. No gene is listed for this step.

## Further reactions
3-Hydroxypropionyl-CoA <=> Propenoyl-CoA. 3-Hydroxypropionyl-CoA <=> Propenoyl-CoA + H2O (R03045, EC 4.2.1.17). Catalysed by enoyl-CoA hydratase: DVA43_05260; 3-hydroxyacyl-CoA dehydrogenase / enoyl-CoA hydratase / 3-hydroxybutyryl-CoA epimerase: fadJ; 3-hydroxyacyl-CoA dehydrogenase / enoyl-CoA hydratase / 3-hydroxybutyryl-CoA epimerase / enoyl-CoA isomerase: fadB.
Propenoyl-CoA <=> Propanoyl-CoA. Propanoyl-CoA + NADP+ <=> Propenoyl-CoA + NADPH + H+ (R00919, EC 1.3.1.-). Catalysed by acrylyl-CoA reductase (NADPH): DVA43_20430.
2-Hydroxymuconate <=> gamma-Oxalocrotonate (R03966, EC 5.3.2.6). Catalysed by 4-oxalocrotonate tautomerase: pptA (DVA43_06040).
Acetaldehyde <=> Acetyl-CoA. Acetaldehyde + CoA + NAD+ <=> Acetyl-CoA + NADH + H+ (R00228, EC 1.2.1.10). Catalysed by acetaldehyde dehydrogenase / alcohol dehydrogenase: DVA43_04600.
2-Hydroxy-5-methyl-cis,cis-muconate <=> 2-Oxo-5-methyl-cis-muconate (R05389, EC 5.3.2.6). Catalysed by 4-oxalocrotonate tautomerase: pptA.
3-Oxo-OPC8-CoA <=> OPC6-CoA. OPC6-CoA + Acetyl-CoA <=> CoA + 3-Oxo-OPC8-CoA (R07891, EC 2.3.1.16). Catalysed by acetyl-CoA acyltransferase: fadI, fadA.
3-Oxo-OPC6-CoA <=> OPC4-CoA. OPC4-CoA + Acetyl-CoA <=> CoA + 3-Oxo-OPC6-CoA (R07895, EC 2.3.1.16). Catalysed by acetyl-CoA acyltransferase: fadI, fadA.
3-Oxo-OPC4-CoA <=> (+)-7-Isojasmonic acid CoA. (+)-7-Isojasmonic acid CoA + Acetyl-CoA <=> CoA + 3-Oxo-OPC4-CoA (R07899, EC 2.3.1.16). Catalysed by acetyl-CoA acyltransferase: fadI, fadA.
2-Oxoglutarate <=> L-Glutamate. L-Glutamate + NADP+ + H2O <=> 2-Oxoglutarate + Ammonia + NADPH + H+ (R00248, EC 1.4.1.13, 1.4.1.4). Catalysed by glutamate dehydrogenase (NADP+): DVA43_08420; glutamate synthase (NADPH) large chain: DVA43_20580; glutamate synthase (NADPH) small chain: DVA43_20575.
trans-Anhydromevalonate 5-phosphate <=> Isopentenyl phosphate. trans-Anhydromevalonate 5-phosphate <=> Isopentenyl phosphate + CO2 (R12895, EC 4.1.1.126). Catalysed by flavin prenyltransferase: DVA43_01585, DVA43_23360.
CTP + D-Ribitol 5-phosphate <=> CDP-ribitol. CTP + D-Ribitol 5-phosphate <=> Diphosphate + CDP-ribitol (R02921, EC 2.7.7.40). Catalysed by ribitol-5-phosphate 2-dehydrogenase (NADP+) / D-ribitol-5-phosphate cytidylyltransferase: DVA43_14810.
L-Lysine <=> D-Lysine (R00460, EC 5.1.1.10). Catalysed by amino-acid racemase: DVA43_22920.
L-2-Aminoadipate <=> 2-Oxoadipate. L-2-Aminoadipate + 2-Oxoglutarate <=> 2-Oxoadipate + L-Glutamate (R01939, EC 2.6.1.39). Catalysed by 2-aminoadipate transaminase: DVA43_06420.
2-Oxoadipate <=> (R)-2-Hydroxyglutarate. 2-Oxoadipate + Oxygen <=> (R)-2-Hydroxyglutarate + CO2 (R13011, EC 1.13.11.93). Catalysed by 2-oxoadipate dioxygenase/decarboxylase: DVA43_05670.
(R)-2-Hydroxyglutarate <=> 2-Oxoglutarate (R13036, EC 1.1.-.-). Catalysed by (R)-2-hydroxyglutarate dehydrogenase: DVA43_08085.
2-Phosphoglycolate <=> Glycolate. 2-Phosphoglycolate + H2O <=> Glycolate + Orthophosphate (R01334, EC 3.1.3.18). Catalysed by phosphoglycolate phosphatase: DVA43_19835.
Glyoxylate + L-Glutamate <=> 2-Oxoglutarate + Glycine. Glycine + 2-Oxoglutarate <=> Glyoxylate + L-Glutamate (R00372, EC 2.6.1.-). Catalysed by 2-aminoadipate transaminase: DVA43_06420.
Glyoxylate <=> Glycine. L-Alanine + Glyoxylate <=> Pyruvate + Glycine (R00369, EC 2.6.1.-). Catalysed by 2-aminoadipate transaminase: DVA43_06420.
Hydroxypyruvate <=> D-Glycerate. D-Glycerate + NADP+ <=> Hydroxypyruvate + NADPH + H+ (R01392, EC 1.1.1.79, 1.1.1.81). Catalysed by glyoxylate/hydroxypyruvate/2-ketogluconate reductase: DVA43_16745; glyoxylate/hydroxypyruvate reductase: DVA43_09405.
Uridine <=> alpha-D-Ribose 1-phosphate. Uridine + Orthophosphate <=> Uracil + alpha-D-Ribose 1-phosphate (R01876, EC 2.4.2.2, 2.4.2.3). Catalysed by uridine phosphorylase: DVA43_19015; purine/pyrimidine-nucleoside phosphorylase: DVA43_12930.
D-Xylulose <=> D-Xylulose 5-phosphate. ATP + D-Xylulose <=> ADP + D-Xylulose 5-phosphate (R01639, EC 2.7.1.17). Catalysed by xylulokinase: DVA43_16795.
Cob(II)yrinate a,c diamide <=> Adenosyl cobyrinate a,c diamide. 2 ATP + 2 Cob(II)yrinate a,c diamide + [Reduced NADPH---hemoprotein reductase] <=> 2 Triphosphate + 2 Adenosyl cobyrinate a,c diamide + [Oxidized NADPH---hemoprotein reductase] (R12184, EC 2.5.1.17). Catalysed by cob(I)alamin adenosyltransferase: cobO (DVA43_04760).
trans-Cinnamate <=> cis-3-(3-Carboxyethenyl)-3,5-cyclohexadiene-1,2-diol. trans-Cinnamate + Oxygen + NADH + H+ <=> cis-3-(3-Carboxyethenyl)-3,5-cyclohexadiene-1,2-diol + NAD+ (R06783, EC 1.14.12.19). Catalysed by 3-phenylpropionate/trans-cinnamate dioxygenase ferredoxin reductase component: DVA43_22560.
Coproporphyrin III <=> Fe-coproporphyrin III. Fe-coproporphyrin III + 2 H+ <=> Coproporphyrin III + Fe2+ (R11329, EC 4.99.1.9). Catalysed by protoporphyrin/coproporphyrin ferrochelatase: DVA43_12470.
L-Leucine <=> 4-Methyl-2-oxopentanoate. L-Leucine + 2-Oxoglutarate <=> 4-Methyl-2-oxopentanoate + L-Glutamate (R01090, EC 2.6.1.42). Catalysed by branched-chain amino acid aminotransferase: ilvE.
Oxaloacetate <=> L-Aspartate. L-Aspartate + 2-Oxoglutarate <=> Oxaloacetate + L-Glutamate (R00355, EC 2.6.1.1). Catalysed by aspartate aminotransferase: DVA43_10000.
Pyruvate <=> L-Alanine. L-Alanine + 2-Oxoglutarate <=> Pyruvate + L-Glutamate (R00258, EC 2.6.1.2). Catalysed by alanine-synthesizing transaminase: DVA43_01685.
N-Acetyl-L-citrulline <=> L-Citrulline. N-Acetyl-L-citrulline + H2O <=> Acetate + L-Citrulline (R09107, EC 3.5.1.16). Catalysed by acetylornithine deacetylase: DVA43_18605.
Anthraniloyl-CoA <=> 2-Methylquinolin-4-ol. Anthraniloyl-CoA + 2 Malonyl-CoA <=> 2-Methylquinolin-4-ol + 3 CO2 + 3 CoA (R12049, EC 2.3.1.-). Catalysed by acyl carrier protein: DVA43_09075, DVA43_19250, DVA43_22265.
Indoleglycerol phosphate <=> Indole. Indoleglycerol phosphate <=> Indole + D-Glyceraldehyde 3-phosphate (R02340, EC 4.2.1.20). Catalysed by tryptophan synthase alpha chain: DVA43_04700; tryptophan synthase beta chain: trpB.
Acetate <=> Acetyl-CoA. ATP + Acetate + CoA <=> AMP + Diphosphate + Acetyl-CoA (R00235, EC 6.2.1.1). Catalysed by acetyl-CoA synthetase: acs (DVA43_16155).
CO2 <=> Formate. CO2 + Hydrogen <=> Formate (R12754, EC 1.17.98.5). Catalysed by formate dehydrogenase (hydrogenase) / hydrogen-dependent carbon dioxide reductase: DVA43_11925, DVA43_11940, DVA43_16140.
5,10-Methylenetetrahydrofolate <=> 5-Methyltetrahydrofolate. 5-Methyltetrahydrofolate + NAD+ <=> 5,10-Methylenetetrahydrofolate + NADH + H+ (R07168, EC 1.5.1.54). Catalysed by methylenetetrahydrofolate reductase (NADH): DVA43_18575.
Thiamin monophosphate <=> Thiamine. Thiamin monophosphate + H2O <=> Thiamine + Orthophosphate (R02135, EC 3.1.3.100). Catalysed by ribosome biogenesis GTPase / thiamine phosphate phosphatase: DVA43_15750.
2-trans,6-trans-Farnesal <=> Farnesoic acid. 2-trans,6-trans-Farnesal + NAD+ + H2O <=> Farnesoic acid + NADH + H+ (R08146, EC 1.2.1.3). Catalysed by aldehyde dehydrogenase (NAD+): DVA43_15005.
3-Ureidopropionate <=> beta-Alanine. 3-Ureidopropionate + H2O <=> beta-Alanine + CO2 + Ammonia (R00905, EC 3.5.1.6). Catalysed by beta-ureidopropionase / N-carbamoyl-L-amino-acid hydrolase: DVA43_06190, DVA43_09965.
(R)-3-Ureidoisobutyrate <=> (R)-3-Amino-2-methylpropanoate. (R)-3-Ureidoisobutyrate + H2O <=> (R)-3-Amino-2-methylpropanoate + CO2 + Ammonia (R04666, EC 3.5.1.6). Catalysed by beta-ureidopropionase / N-carbamoyl-L-amino-acid hydrolase: DVA43_06190, DVA43_09965.
5-Hydroxyisourate <=> 5-Hydroxy-2-oxo-4-ureido-2,5-dihydro-1H-imidazole-5-carboxylate. 5-Hydroxyisourate + H2O <=> 5-Hydroxy-2-oxo-4-ureido-2,5-dihydro-1H-imidazole-5-carboxylate (R06601, EC 3.5.2.17). Catalysed by 5-hydroxyisourate hydrolase: uraH (DVA43_17600).
L-Threonine <=> 2-Oxobutanoate. L-Threonine <=> 2-Oxobutanoate + Ammonia (R00996, EC 4.3.1.19). Catalysed by threonine dehydratase: ilvA (DVA43_18740).
(Gal)1 (GlcNAc)2 (S)1 <=> (Gal)1 (GlcNAc)1 (S)1. G13074 + H2O <=> G01391 + N-Acetyl-D-glucosamine (R07809, EC 3.2.1.52). Catalysed by hexosaminidase: DVA43_15320.
(Gal)1 (GlcNAc)2 (S)2 <=> (Gal)1 (GlcNAc)1 (S)1. G13073 + H2O <=> G01391 + N-Acetyl-D-glucosamine 6-sulfate (R07810, EC 3.2.1.52). Catalysed by hexosaminidase: DVA43_15320.
7,8-Dihydroneopterin 3'-triphosphate <=> 6-Pyruvoyltetrahydropterin. 7,8-Dihydroneopterin 3'-triphosphate <=> 6-Pyruvoyltetrahydropterin + Triphosphate (R04286, EC 4.2.3.12). Catalysed by 6-pyruvoyltetrahydropterin/6-carboxytetrahydropterin synthase: queD.
Ammonia <=> L-Glutamine. ATP + L-Glutamate + Ammonia <=> ADP + Orthophosphate + L-Glutamine (R00253, EC 6.3.1.2). Catalysed by glutamine synthetase: DVA43_18215.
(2R)-3-Sulfolactate <=> 3-Sulfopyruvate. (2R)-3-Sulfolactate + NAD+ <=> 3-Sulfopyruvate + NADH + H+ (R07136, EC 1.1.1.37). Catalysed by malate dehydrogenase: DVA43_20525.
L-Aspartate 4-semialdehyde <=> L-2,4-Diaminobutanoate. L-Glutamate + L-Aspartate 4-semialdehyde <=> 2-Oxoglutarate + L-2,4-Diaminobutanoate (R06977, EC 2.6.1.76). Catalysed by diaminobutyrate-2-oxoglutarate transaminase: DVA43_02395.
O-Phospho-L-homoserine <=> L-Threonine. O-Phospho-L-homoserine + H2O <=> L-Threonine + Orthophosphate (R01466, EC 4.2.3.1). Catalysed by threonine synthase: DVA43_14395.
Reduced FMN <=> FMN. Reduced FMN + NAD+ <=> FMN + NADH + H+ (R05705, EC 1.5.1.36, 1.5.1.39, 1.5.1.41). Catalysed by flavin reductase (NADH): DVA43_14775; NAD(P)H-flavin reductase: DVA43_19070; FMN reductase [NAD(P)H]: DVA43_10740.
1-Dephospho-KDO2-lipid A <=> 1-PEtN-KDO2-lipid A. Phosphatidylethanolamine + 1-Dephospho-KDO2-lipid A <=> Diacylglycerol + 1-PEtN-KDO2-lipid A (R12202, EC 2.7.8.43). Catalysed by lipid A ethanolaminephosphotransferase: DVA43_07770.
L-Serine <=> Pyruvate. L-Serine <=> Pyruvate + Ammonia (R00220, EC 4.3.1.17, 4.3.1.19). Catalysed by L-serine dehydratase: DVA43_04035, DVA43_23125; threonine dehydratase: ilvA.
3-Aminopropanal <=> beta-Alanine. 3-Aminopropanal + NAD+ + H2O <=> beta-Alanine + NADH + H+ (R00904, EC 1.2.1.3). Catalysed by aldehyde dehydrogenase (NAD+): DVA43_15005.
8-Amino-7-(carboxyamino)nonanoate <=> Dethiobiotin. 8-Amino-7-(carboxyamino)nonanoate + ATP <=> Dethiobiotin + ADP + Orthophosphate (R12934, EC 6.3.3.3). Catalysed by dethiobiotin synthetase: DVA43_07415, DVA43_11060.
Decaprenol phosphate + UDP-N-acetyl-D-glucosamine <=> GlcNAc-pyrophosphoryldecaprenol. UDP-N-acetyl-D-glucosamine + Decaprenol phosphate <=> UMP + GlcNAc-pyrophosphoryldecaprenol (R12075, EC 2.7.8.35). Catalysed by UDP-GlcNAc:undecaprenyl-phosphate/decaprenyl-phosphate GlcNAc-1-phosphate transferase: DVA43_18790.
S-Adenosyl-L-methionine <=> S-Adenosyl-L-homocysteine. S-Adenosyl-L-methionine + DNA cytosine <=> S-Adenosyl-L-homocysteine + 5-Methylcytosine in DNA (R04858, EC 2.1.1.37). Catalysed by DNA (cytosine-5)-methyltransferase 1: DVA43_03060, DVA43_03845, DVA43_08780.
1D-myo-Inositol 3-phosphate <=> myo-Inositol. 1D-myo-Inositol 3-phosphate + H2O <=> myo-Inositol + Orthophosphate (R01187, EC 3.1.3.25). Catalysed by myo-inositol-1(or 4)-monophosphatase: DVA43_00475.
Glycerone <=> Glycerone phosphate. ATP + Glycerone <=> ADP + Glycerone phosphate (R01011, EC 2.7.1.29). Catalysed by glycerone kinase: DVA43_20595.
N4-Acetylaminobutanal <=> 4-Acetamidobutanoate. N4-Acetylaminobutanal + NAD+ + H2O <=> 4-Acetamidobutanoate + NADH + H+ (R05050, EC 1.2.1.3). Catalysed by aldehyde dehydrogenase (NAD+): DVA43_15005.
6-Phospho-D-gluconate <=> 2-Dehydro-3-deoxy-6-phospho-D-gluconate. 6-Phospho-D-gluconate <=> 2-Dehydro-3-deoxy-6-phospho-D-gluconate + H2O (R02036, EC 4.2.1.12). Catalysed by phosphogluconate dehydratase: edd (DVA43_03715).
(S)-Malate <=> Pyruvate + CO2. (S)-Malate + NADP+ <=> Pyruvate + CO2 + NADPH + H+ (R00216, EC 1.1.1.40). Catalysed by malate dehydrogenase (oxaloacetate-decarboxylating)(NADP+): DVA43_01110.
sn-Glycerol 3-phosphate <=> 1-Acyl-sn-glycerol 3-phosphate. sn-Glycerol 3-phosphate + Acyl-CoA <=> 1-Acyl-sn-glycerol 3-phosphate + CoA (R00851, EC 2.3.1.15). Catalysed by glycerol-3-phosphate O-acyltransferase: DVA43_16330.
1-Acyl-sn-glycerol 3-phosphate <=> Phosphatidate. Phosphatidate + CoA <=> 1-Acyl-sn-glycerol 3-phosphate + Acyl-CoA (R02241, EC 2.3.1.51). Catalysed by 1-acyl-sn-glycerol-3-phosphate acyltransferase: DVA43_22115.
2,5-Dioxopentanoate <=> 2-Oxoglutarate. 2,5-Dioxopentanoate + NADP+ + H2O <=> 2-Oxoglutarate + NADPH + H+ (R00264, EC 1.2.1.3). Catalysed by aldehyde dehydrogenase (NAD+): DVA43_15005.
(S)-1-Pyrroline-5-carboxylate <=> L-Proline. L-Proline + NAD+ <=> (S)-1-Pyrroline-5-carboxylate + NADH + H+ (R01248, EC 1.5.1.2). Catalysed by pyrroline-5-carboxylate reductase: DVA43_12955.
Canthaxanthin <=> Phoenicoxanthin. Canthaxanthin + 2 Reduced ferredoxin + H+ + Oxygen <=> Phoenicoxanthin + 2 Oxidized ferredoxin + H2O (R07568, EC 1.14.15.24). Catalysed by beta-carotene 3-hydroxylase: DVA43_10545.
Phoenicoxanthin <=> Astaxanthin. Phoenicoxanthin + 2 Reduced ferredoxin + H+ + Oxygen <=> Astaxanthin + 2 Oxidized ferredoxin + H2O (R07572, EC 1.14.15.24). Catalysed by beta-carotene 3-hydroxylase: DVA43_10545.
1,6-Anhydro-N-acetyl-beta-muramate <=> N-Acetylmuramic acid 6-phosphate. ATP + 1,6-Anhydro-N-acetyl-beta-muramate + H2O <=> ADP + N-Acetylmuramic acid 6-phosphate (R12755, EC 2.7.1.170). Catalysed by anhydro-N-acetylmuramic acid kinase: DVA43_07720.
Prephenate <=> L-Arogenate. Oxaloacetate + L-Arogenate <=> L-Aspartate + Prephenate (R01731, EC 2.6.1.57). Catalysed by aromatic-amino-acid transaminase: DVA43_16265.
Pectin <=> Pectate. Pectin + n H2O <=> n Methanol + Pectate (R02362, EC 3.1.1.11). Catalysed by pectinesterase: DVA43_11115.
L-Ornithine <=> D-Ornithine (R00672, EC 5.1.1.10). Catalysed by amino-acid racemase: DVA43_22920.
L-Arogenate <=> L-Phenylalanine. L-Arogenate <=> L-Phenylalanine + H2O + CO2 (R00691, EC 4.2.1.51). Catalysed by chorismate mutase / prephenate dehydratase: DVA43_00155.
N-Acetyl-D-glucosamine <=> N-Acetyl-D-glucosamine 6-phosphate. ATP + N-Acetyl-D-glucosamine <=> ADP + N-Acetyl-D-glucosamine 6-phosphate (R01201, EC 2.7.1.59). Catalysed by N-acetylglucosamine kinase: DVA43_08950.
L-Ornithine <=> Putrescine. L-Ornithine <=> Putrescine + CO2 (R00670, EC 4.1.1.17). Catalysed by ornithine decarboxylase: DVA43_22345.
Nitrate <=> Nitrite. Nitrate + Hydroquinone <=> Nitrite + Quinone + H2O (R09497, EC 1.7.5.1). Catalysed by nitrate reductase / nitrite oxidoreductase, alpha subunit: DVA43_04515, DVA43_06140; nitrate reductase / nitrite oxidoreductase, beta subunit: narH; nitrate reductase gamma subunit: narI.
Hexadecanoic acid <=> Palmitoyl-CoA. ATP + Hexadecanoic acid + CoA <=> AMP + Palmitoyl-CoA + Diphosphate (R01280, EC 6.2.1.3). Catalysed by long-chain-fatty-acid---CoA ligase: DVA43_04075.
Ubiquinone + NADH + H+ => Ubiquinol + NAD+. Ubiquinone + NADH + H+ + 4 H+ <=> Ubiquinol + NAD+ + 4 H+ (R11945, EC 7.1.1.2). Catalysed by NADH-quinone oxidoreductase subunit A: DVA43_01700; NADH-quinone oxidoreductase subunit B: DVA43_01705; NADH-quinone oxidoreductase subunit E: DVA43_01715; NADH-quinone oxidoreductase subunit F: DVA43_01720; NADH-quinone oxidoreductase subunit G: DVA43_01725; NADH-quinone oxidoreductase subunit H: DVA43_01730; NADH-quinone oxidoreductase subunit I: DVA43_01735; NADH-quinone oxidoreductase subunit J: DVA43_01740; NADH-quinone oxidoreductase subunit K: DVA43_01745; NADH-quinone oxidoreductase subunit L: DVA43_01750; NADH-quinone oxidoreductase subunit M: DVA43_01755; NADH-quinone oxidoreductase subunit N: DVA43_01760; NADH-quinone oxidoreductase subunit C/D: DVA43_01710.
D-Ribose 5-phosphate <=> 5-Phospho-alpha-D-ribose 1-diphosphate. ATP + D-Ribose 5-phosphate <=> AMP + 5-Phospho-alpha-D-ribose 1-diphosphate (R01049, EC 2.7.6.1). Catalysed by ribose-phosphate pyrophosphokinase: DVA43_04385.
